One subsystem of EMBL GEMs Bacteroides pectinophilus ATCC 43243, a genome-scale metabolic model of Bacteroides pectinophilus ATCC 43243: 16 reactions and 19 genes.
The model file names no subsystems; reactions are grouped by the subsystem or pathway that their identifiers have in BiGG, VMH, KEGG or MetaCyc, so a group may be only a fragment of its pathway.

- D-Glycerate 2-phosphate <=> H2O + Phosphoenolpyruvate in the cytosol. Enolase (EC 4.2.1.11), encoded by WP_040892983.1.
- ADP + H+ + Phosphoenolpyruvate => ATP + Pyruvate in the cytosol. Pyruvate kinase (EC 2.7.1.40), encoded by WP_040893101.1.
- Beta D glucose 6 phosphate <=> D-Fructose 6-phosphate in the cytosol. Glucose 6 phosphate isomerase (EC 5.3.1.9), no gene assigned.
- ATP + D-Fructose 6-phosphate => ADP + D-Fructose 1,6-bisphosphate + H+ in the cytosol. Phosphofructokinase (EC 2.7.1.11), encoded by WP_008121039.1 or WP_022361225.1 or WP_022362298.1.
- D-Fructose 1,6-bisphosphate <=> Dihydroxyacetone phosphate + Glyceraldehyde 3-phosphate in the cytosol. Fructose-bisphosphate aldolase (EC 4.1.2.13), encoded by WP_022362367.1.
- Dihydroxyacetone phosphate <=> Glyceraldehyde 3-phosphate in the cytosol. Triose-phosphate isomerase (EC 5.3.1.1), encoded by WP_008118245.1.
- Glyceraldehyde 3-phosphate + NAD+ + Phosphate <=> 3-Phospho-D-glyceroyl phosphate + H+ + NADH in the cytosol. Glyceraldehyde-3-phosphate dehydrogenase (EC 1.2.1.59), encoded by WP_008118241.1.
- 3-Phospho-D-glycerate + ATP <=> 3-Phospho-D-glyceroyl phosphate + ADP in the cytosol. Phosphoglycerate kinase (EC 2.7.2.3), encoded by WP_008118243.1 or WP_008118245.1.
- D-Glucose 6-phosphate <=> D-Fructose 6-phosphate in the cytosol. Glucose-6-phosphate isomerase (EC 5.3.1.9), encoded by WP_008120866.1.
- ATP + D-Glucose => ADP + D-Glucose 6-phosphate + H+ in the cytosol. Hexokinase (D-glucose:ATP) (EC 2.7.1.2), encoded by WP_083790964.1.
- D-Glycerate 2-phosphate <=> 3-Phospho-D-glycerate in the cytosol. Phosphoglycerate mutase (EC 5.4.2.12), encoded by WP_022361171.1 or WP_022361601.1.
- Glycogen => Branching glycogen in the cytosol. 1,4-alpha-glucan branching enzyme (glycogen -> bglycogen) (EC 2.4.1.18), encoded by WP_008116474.1 or WP_008119754.1.
- Branching glycogen + Phosphate => D-Glucose 1-phosphate in the cytosol. Glycogen phosphorylase (EC 2.4.1.1), encoded by WP_008121153.1.
- ATP + D-Glucose 1-phosphate + H+ => ADPglucose + Diphosphate in the cytosol. Glucose-1-phosphate adenylyltransferase (EC 2.7.7.27), encoded by WP_008116229.1 or WP_008116231.1.
- ADPglucose => ADP + Glycogen + H+ in the cytosol. Glycogen synthase (ADPGlc) (EC 2.4.1.21), encoded by WP_008116028.1.
- Glycogen + Phosphate => D-Glucose 1-phosphate in the cytosol. Glycogen phosphorylase, encoded by WP_008116474.1 or WP_008121153.1.

Subsystem: Glycolysis / Gluconeogenesis